One subsystem of Path2Models BMID000000141016, a genome-scale metabolic model of Thermodesulfobacterium sp. (strain OPB45): 5 reactions and 3 genes.
The model assigns no subsystems; reactions are grouped by the KEGG pathway of their KEGG reaction, so a group may be only a fragment of its pathway. Arrows are two-way because the pipeline did not curate directions.

1. D-glyceraldehyde-3-phosphate aldose-ketose-isomerase, EC 5.3.1.1
   glycerone phosphate ⇌ D-glyceraldehyde 3-phosphate  (intracellular)
   Genes: TOPB45_0104
   KEGG R01015

2. 1D-myo-inositol-3-phosphate lyase (isomerizing), EC 5.5.1.4
   beta-D-glucose 6-phosphate(2-) ⇌ 1D-myo-inositol 3-phosphate(2-)  (intracellular)
   Genes: TOPB45_0371
   KEGG R07324

3. 1D-myo-Inositol 3-phosphate phosphohydrolase, EC 3.1.3.25
   H2O + 1D-myo-inositol 3-phosphate(2-) ⇌ myo-inositol + phosphate  (intracellular)
   Genes: TOPB45_0628
   KEGG R01187

4. 1D-myo-Inositol 4-phosphate phosphohydrolase, EC 3.1.3.25
   H2O + 1D-myo-inositol 4-phosphate(2-) ⇌ myo-inositol + phosphate  (intracellular)
   Genes: TOPB45_0628
   KEGG R01186

5. 1D-myo-Inositol 1-phosphate phosphohydrolase, EC 3.1.3.25
   H2O + 1D-myo-inositol 1-phosphate(2-) ⇌ myo-inositol + phosphate  (intracellular)
   Genes: TOPB45_0628
   KEGG R01185

Genes: TOPB45_0104, TOPB45_0628, TOPB45_0371

Subsystem: Inositol phosphate metabolism